Cardiolipin Biosynthesis CL(8:0/11:0/i-14:0/i-22:0) (SMP0667799)

Organism: Rattus norvegicus
Category: Metabolite Pathway / Metabolic
Propagated by homology from SMP0226864

Summary
Cardiolipin (CL) is an important component of the inner mitochondrial membrane where it constitutes about 20% of the total lipid composition. It is essential for the optimal function of numerous enzymes that are involved in mitochondrial energy metabolism (Wikipedia). Cardiolipin biosynthesis occurs mainly in the mitochondria, but there also exists an alternative synthesis route for CDP-diacylglycerol that takes place in the endoplasmic reticulum. This second route may supplement this pathway. All membrane-localized enzymes are coloured dark green in the image. First, dihydroxyacetone phosphate (or glycerone phosphate) from glycolysis is used by the cytosolic enzyme glycerol-3-phosphate dehydrogenase [NAD(+)] to synthesize sn-glycerol 3-phosphate. Second, the mitochondrial outer membrane enzyme glycerol-3-phosphate acyltransferase esterifies an acyl-group to the sn-1 position of sn-glycerol 3-phosphate to form 1-acyl-sn-glycerol 3-phosphate (lysophosphatidic acid or LPA). Third, the enzyme 1-acyl-sn-glycerol-3-phosphate acyltransferase converts LPA into phosphatidic acid (PA or 1,2-diacyl-sn-glycerol 3-phosphate) by esterifying an acyl-group to the sn-2 position of the glycerol backbone. PA is then transferred to the inner mitochondrial membrane to continue cardiolipin synthesis. Fourth, magnesium-dependent phosphatidate cytidylyltransferase catalyzes the conversion of PA into CDP-diacylglycerol. Fifth, CDP-diacylglycerol--glycerol-3-phosphate 3-phosphatidyltransferase synthesizes phosphatidylglycerophosphate (PGP). Sixth, phosphatidylglycerophosphatase and protein-tyrosine phosphatase dephosphorylates PGP to form phosphatidylglycerol (PG). Last, cardiolipin synthase catalyzes the synthesis of cardiolipin by transferring a phosphatidyl group from a second CDP-diacylglycerol to PG. It requires a divalent metal cation cofactor.

References
PMID 15057822, PMID 22673903, PMID 15489334, PMID 15632090